ecModel_batch (SysBioChalmers/EnzymeConstrained_humanModels): Valine, leucine, and isoleucine metabolism
Organism: Homo sapiens
199 reactions and 81 genes.

- H2O + (S)-3-Hydroxyisobutyryl Coenzyme A -> 3-hydroxyisobutyrate + CoA + H+ in the mitochondria. 3-Hydroxyisobutyryl Coenzyme A Hydrolase, Mitochondrial (EC 3.1.2.4), no gene assigned.
- 3-hydroxyisobutyrate + NAD+ -> pmet_HMR_3757 in the mitochondria. (arm), encoded by HSD17B10 or HIBADH or HADH.
- 1.5288e-07 prot_Q99714 [extracellular] + pmet_HMR_3757 [mitochondria] -> 2-methyl-3-oxopropanoate [mitochondria] + H+ [mitochondria] + NADH [mitochondria]. (No1), encoded by HSD17B10.
- 2-methyl-3-oxopropanoate [mitochondria] + CoA [mitochondria] + NAD+ [mitochondria] + 2.2046e-05 prot_Q02252 [extracellular] -> (R)-methylmalonyl-CoA [mitochondria] + H+ [mitochondria] + NADH [mitochondria]. (No1), encoded by ALDH6A1.
- (R)-methylmalonyl-CoA [mitochondria] + 7.0323e-05 prot_P22033 [extracellular] -> succinyl-CoA [mitochondria]. (No1), encoded by MMUT.
- 2-methyl-3-oxopropanoate [mitochondria] + CoA [mitochondria] + NAD+ [mitochondria] + 2.2046e-05 prot_Q02252 [extracellular] -> CO2 [mitochondria] + NADH [mitochondria] + propanoyl-CoA [mitochondria]. (No1), encoded by ALDH6A1.
- ATP [mitochondria] + HCO3- [mitochondria] + propanoyl-CoA [mitochondria] + 0.00013889 prot_P05165 [extracellular] + 0.00013889 prot_P05166 [extracellular] -> ADP [mitochondria] + H+ [mitochondria] + methylmalonyl-CoA [mitochondria] + Pi [mitochondria]. (No1), encoded by PCCB and PCCA.
- H2O + methylmalonyl-CoA -> CoA + H+ + methylmalonate in the mitochondria. (S)-Methylmalonyl Coenzyme A Hydrolase (EC 3.1.2.17), no gene assigned.
- CoA + H+ + methylmalonate -> H2O + methylmalonyl-CoA in the mitochondria. (S)-Methylmalonyl Coenzyme A Hydrolase (reversible) (EC 3.1.2.17), no gene assigned.
- methylmalonyl-CoA [mitochondria] + 1.1574e-06 prot_Q96PE7 [extracellular] -> (R)-methylmalonyl-CoA [mitochondria]. (No1), encoded by MCEE.
- H+ [mitochondria] + methylmalonyl-CoA [mitochondria] + 2.0576e-06 prot_O95822 [extracellular] -> CO2 [mitochondria] + propanoyl-CoA [mitochondria]. (No1), encoded by MLYCD.
- propanoyl-CoA [mitochondria] + ubiquinone [mitochondria] + 1.4468e-05 prot_P11310 [extracellular] -> acrylyl-CoA [mitochondria] + ubiquinol [mitochondria]. (No1), encoded by ACADM.
- AMP + H+ + propanoyl-CoA -> pmet_HMR_3796 in the mitochondria. (arm), encoded by ACSS3 or ACSS2 or ACSS1.
- 2.9551e-08 prot_Q9H6R3 [extracellular] + pmet_HMR_3796 [mitochondria] -> CoA [mitochondria] + propinol adenylate [mitochondria]. (No1), encoded by ACSS3.
- CoA + propinol adenylate -> pmet_HMR_3796_REV in the mitochondria. (reversible) (arm), encoded by ACSS3 or ACSS2 or ACSS1.
- 1.917e-06 prot_Q9H6R3 [extracellular] + pmet_HMR_3796_REV [mitochondria] -> AMP [mitochondria] + H+ [mitochondria] + propanoyl-CoA [mitochondria]. (reversible) (No1), encoded by ACSS3.
- 1.917e-06 prot_Q9NR19 [extracellular] + pmet_HMR_3796_REV [mitochondria] -> AMP [mitochondria] + H+ [mitochondria] + propanoyl-CoA [mitochondria]. (reversible) (No2), encoded by ACSS2.
- 1.917e-06 prot_Q9NUB1 [extracellular] + pmet_HMR_3796_REV [mitochondria] -> AMP [mitochondria] + H+ [mitochondria] + propanoyl-CoA [mitochondria]. (reversible) (No3), encoded by ACSS1.
- 2.9551e-08 prot_Q9NR19 [extracellular] + pmet_HMR_3796 [mitochondria] -> CoA [mitochondria] + propinol adenylate [mitochondria]. (No2), encoded by ACSS2.
- 2.9551e-08 prot_Q9NUB1 [extracellular] + pmet_HMR_3796 [mitochondria] -> CoA [mitochondria] + propinol adenylate [mitochondria]. (No3), encoded by ACSS1.
- CoA [mitochondria] + H+ [mitochondria] + methylmalonate [mitochondria] + 2.2046e-05 prot_Q02252 [extracellular] -> (R)-methylmalonyl-CoA [mitochondria] + H2O [mitochondria]. (No1), encoded by ALDH6A1.
- 2-methyl-3-oxopropanoate [mitochondria] + glutamate [mitochondria] + 9.5238e-06 prot_P80404 [extracellular] -> AKG [mitochondria] + L-3-amino-isobutanoate [mitochondria]. (No1), encoded by ABAT.
- AKG [mitochondria] + valine [mitochondria] + 2.2474e-07 prot_O15382 [extracellular] -> 3-methyl-2-oxobutyrate [mitochondria] + glutamate [mitochondria]. (No1), encoded by BCAT2.
- 3-methyl-2-oxobutyrate [mitochondria] + CoA [mitochondria] + NAD+ [mitochondria] + 2.9551e-05 prot_P12694 [extracellular] + 2.9551e-05 prot_P21953 [extracellular] + 2.9551e-05 prot_Q6ZNR0 [extracellular] -> CO2 [mitochondria] + isobutyryl-CoA [mitochondria] + NADH [mitochondria]. (No1), encoded by BCKDHB and TMEM91 and BCKDHA.
- isobutyryl-CoA + ubiquinone -> pmet_HMR_3751 in the mitochondria. (arm), encoded by ACADS or ACADSB.
- 6.825e-06 prot_P16219 [extracellular] + pmet_HMR_3751 [mitochondria] -> methacrylyl-CoA [mitochondria] + ubiquinol [mitochondria]. (No1), encoded by ACADS.
- H2O [mitochondria] + methacrylyl-CoA [mitochondria] + 4.9017e-08 prot_P30084 [extracellular] + 4.9017e-08 prot_P40939 [extracellular] + 4.9017e-08 prot_Q08426 [extracellular] -> 3-hydroxyisobutyryl-CoA [mitochondria]. (No1), encoded by HADHA and EHHADH and ECHS1.
- 3-hydroxyisobutyryl-CoA [mitochondria] + H2O [mitochondria] + 3.1211e-06 prot_Q6NVY1 [extracellular] -> 3-hydroxyisobutyrate [mitochondria] + CoA [mitochondria] + H+ [mitochondria]. (No1), encoded by HIBCH.
- 6.825e-06 prot_P45954 [extracellular] + pmet_HMR_3751 [mitochondria] -> methacrylyl-CoA [mitochondria] + ubiquinol [mitochondria]. (No2), encoded by ACADSB.
- dihydrolipoamide [mitochondria] + isobutyryl-CoA [mitochondria] + 6.2749e-06 prot_P11182 [extracellular] -> CoA [mitochondria] + S-(2-methylpropanoyl)-dihydrolipoamide [mitochondria]. (reversible) (No1), encoded by DBT.
- CoA [mitochondria] + S-(2-methylpropanoyl)-dihydrolipoamide [mitochondria] + 6.2749e-06 prot_P11182 [extracellular] -> dihydrolipoamide [mitochondria] + isobutyryl-CoA [mitochondria]. (No1), encoded by DBT.
- 3-methyl-2-oxobutyrate [mitochondria] + H+ [mitochondria] + lipoamide [mitochondria] + 2.9551e-05 prot_P12694 [extracellular] + 2.9551e-05 prot_P21953 [extracellular] + 2.9551e-05 prot_Q6ZNR0 [extracellular] -> CO2 [mitochondria] + S-(2-methylpropanoyl)-dihydrolipoamide [mitochondria]. (No1), encoded by BCKDHB and TMEM91 and BCKDHA.
- 2-methyl-3-oxopropanoate + glutamate -> pmet_HMR_3792 in the mitochondria. (arm), encoded by AGXT2 or ABAT.
- 6.1728e-06 prot_Q9BYV1 [extracellular] + pmet_HMR_3792 [mitochondria] -> AKG [mitochondria] + D-3-amino-isobutanoate [mitochondria]. (No1), encoded by AGXT2.
- AKG [mitochondria] + isoleucine [mitochondria] + 2.2474e-07 prot_O15382 [extracellular] -> 2-oxo-3-methylvalerate [mitochondria] + glutamate [mitochondria]. (No1), encoded by BCAT2.
- 2-oxo-3-methylvalerate [mitochondria] + H+ [mitochondria] + lipoamide [mitochondria] + 2.9551e-05 prot_P12694 [extracellular] + 2.9551e-05 prot_P21953 [extracellular] + 2.9551e-05 prot_Q6ZNR0 [extracellular] -> CO2 [mitochondria] + S-(2-methylbutanoyl)-dihydrolipoamide [mitochondria]. (No1), encoded by BCKDHB and TMEM91 and BCKDHA.
- CoA [mitochondria] + S-(2-methylbutanoyl)-dihydrolipoamide [mitochondria] + 6.2749e-06 prot_P11182 [extracellular] -> 2-methylbutyryl-CoA [mitochondria] + dihydrolipoamide [mitochondria]. (No1), encoded by DBT.
- 2-methylbutyryl-CoA + ubiquinone -> pmet_HMR_3783 in the mitochondria. (arm), encoded by ACADS or ACADSB.
- 6.825e-06 prot_P16219 [extracellular] + pmet_HMR_3783 [mitochondria] -> tiglyl-CoA [mitochondria] + ubiquinol [mitochondria]. (No1), encoded by ACADS.
- H2O [mitochondria] + tiglyl-CoA [mitochondria] + 4.9017e-08 prot_P30084 [extracellular] + 4.9017e-08 prot_P40939 [extracellular] + 4.9017e-08 prot_Q08426 [extracellular] -> (S)-3-hydroxy-2-methylbutyryl-CoA [mitochondria]. (No1), encoded by HADHA and EHHADH and ECHS1.
- (S)-3-hydroxy-2-methylbutyryl-CoA + H2O -> CoA + H+ + 2-Methyl-3-Hydroxy-Butyrate in the mitochondria. Formation of 2-Methyl-3-Hydroxy-Butyrate, no gene assigned.
- (S)-3-hydroxy-2-methylbutyryl-CoA + NAD+ -> pmet_HMR_3823 in the mitochondria. (arm), encoded by HSD17B10 or HADH.
- 1.5288e-07 prot_Q99714 [extracellular] + pmet_HMR_3823 [mitochondria] -> 2-methylacetoacetyl-CoA [mitochondria] + H+ [mitochondria] + NADH [mitochondria]. (No1), encoded by HSD17B10.
- 2-methylacetoacetyl-CoA [mitochondria] + CoA [mitochondria] + 1.8769e-05 prot_P40939 [extracellular] + 1.8769e-05 prot_P42765 [extracellular] + 1.8769e-05 prot_P55084 [extracellular] -> acetyl-CoA [mitochondria] + propanoyl-CoA [mitochondria]. (No1), encoded by HADHA and HADHB and ACAA2.
- acetyl-CoA + isoleucine -> CoA + H+ + Acetyl Isoleucine (Chemspider Id: 9964364) in the mitochondria. Acetylation of Isoleucine, no gene assigned.
- acetyl-CoA + leucine -> CoA + H+ + N-Acetylleucine in the mitochondria. Acetylation of Leucine, no gene assigned.
- 2-methylacetoacetyl-CoA + H+ + NADH -> pmet_HMR_3823_REV in the mitochondria. (reversible) (arm), encoded by HSD17B10 or HADH.
- 5.4466e-07 prot_Q99714 [extracellular] + pmet_HMR_3823_REV [mitochondria] -> (S)-3-hydroxy-2-methylbutyryl-CoA [mitochondria] + NAD+ [mitochondria]. (reversible) (No1), encoded by HSD17B10.
- 5.4466e-07 prot_Q16836 [extracellular] + pmet_HMR_3823_REV [mitochondria] -> (S)-3-hydroxy-2-methylbutyryl-CoA [mitochondria] + NAD+ [mitochondria]. (reversible) (No2), encoded by HADH.
- 1.5288e-07 prot_Q16836 [extracellular] + pmet_HMR_3823 [mitochondria] -> 2-methylacetoacetyl-CoA [mitochondria] + H+ [mitochondria] + NADH [mitochondria]. (No2), encoded by HADH.
- ATP + HCO3- + tiglyl-CoA -> pmet_HMR_6926_REV in the mitochondria. (reversible) (arm), encoded by (MCCC2 or ENSG00000275300 or ENSG00000281742) and MCCC1.
- 6.9444e-05 prot_Q9HCC0 [extracellular] + pmet_HMR_6926_REV [mitochondria] -> 2-methylglutaconyl-CoA [mitochondria] + ADP [mitochondria] + H+ [mitochondria] + Pi [mitochondria]. (reversible) (No1), encoded by MCCC2.
- 2-methylglutaconyl-CoA + ADP + H+ + Pi -> pmet_HMR_6926 in the mitochondria. (arm), encoded by (MCCC2 or ENSG00000275300 or ENSG00000281742) and MCCC1.
- pmet_HMR_6926 [mitochondria] + 6.9444e-05 prot_Q9HCC0 [extracellular] -> ATP [mitochondria] + HCO3- [mitochondria] + tiglyl-CoA [mitochondria]. (No1), encoded by MCCC2.
- 3-methylcrotonyl-CoA + ATP + HCO3- -> pmet_HMR_3773 in the mitochondria. (arm), encoded by (MCCC2 or ENSG00000275300 or ENSG00000281742) and MCCC1.
- 6.9444e-05 prot_Q9HCC0 [extracellular] + pmet_HMR_3773 [mitochondria] -> 3-methylglutaconyl-CoA [mitochondria] + ADP [mitochondria] + H+ [mitochondria] + Pi [mitochondria]. (No1), encoded by MCCC2.
- 3-methylglutaconyl-CoA + H2O -> CoA + H+ + 3-Methyl-Glutaconate in the mitochondria. Formation of 3-Methyl-Glutaconate, no gene assigned.
- 3-methylglutaconyl-CoA [mitochondria] + H2O [mitochondria] + 2.0129e-06 prot_Q13825 [extracellular] -> HMG-CoA [mitochondria]. (No1), encoded by AUH.
- HMG-CoA [mitochondria] + 4.085e-05 prot_Q13825 [extracellular] -> 3-methylglutaconyl-CoA [mitochondria] + H2O [mitochondria]. (reversible) (No1), encoded by AUH.
- 6.9444e-05 prot_Q96RQ3 [extracellular] + pmet_HMR_3773 [mitochondria] -> 3-methylglutaconyl-CoA [mitochondria] + ADP [mitochondria] + H+ [mitochondria] + Pi [mitochondria]. (No2), encoded by MCCC1.
- tiglyl-CoA + ubiquinol -> pmet_HMR_3783_REV in the mitochondria. (reversible) (arm), encoded by ACADS or ACADSB.
- 6.825e-06 prot_P16219 [extracellular] + pmet_HMR_3783_REV [mitochondria] -> 2-methylbutyryl-CoA [mitochondria] + ubiquinone [mitochondria]. (reversible) (No1), encoded by ACADS.
- 6.825e-06 prot_P45954 [extracellular] + pmet_HMR_3783_REV [mitochondria] -> 2-methylbutyryl-CoA [mitochondria] + ubiquinone [mitochondria]. (reversible) (No2), encoded by ACADSB.
- pmet_HMR_6926 [mitochondria] + 6.9444e-05 prot_Q96RQ3 [extracellular] -> ATP [mitochondria] + HCO3- [mitochondria] + tiglyl-CoA [mitochondria]. (No2), encoded by MCCC1.
- 2-methylglutaconyl-CoA + H2O -> pmet_HMR_6927_REV in the mitochondria. (reversible) (arm), encoded by (MCCC2 or ENSG00000275300 or ENSG00000281742) and MCCC1.
- 6.9444e-05 prot_Q9HCC0 [extracellular] + pmet_HMR_6927_REV [mitochondria] -> 2-methylglutaconic acid [mitochondria] + CoA [mitochondria] + H+ [mitochondria]. (reversible) (No1), encoded by MCCC2.
- 2-methylglutaconic acid + CoA + H+ -> pmet_HMR_6927 in the mitochondria. (arm), encoded by (MCCC2 or ENSG00000275300 or ENSG00000281742) and MCCC1.
- 6.9444e-05 prot_Q9HCC0 [extracellular] + pmet_HMR_6927 [mitochondria] -> 2-methylglutaconyl-CoA [mitochondria] + H2O [mitochondria]. (No1), encoded by MCCC2.
- 6.9444e-05 prot_Q96RQ3 [extracellular] + pmet_HMR_6927 [mitochondria] -> 2-methylglutaconyl-CoA [mitochondria] + H2O [mitochondria]. (No2), encoded by MCCC1.
- 6.9444e-05 prot_Q96RQ3 [extracellular] + pmet_HMR_6927_REV [mitochondria] -> 2-methylglutaconic acid [mitochondria] + CoA [mitochondria] + H+ [mitochondria]. (reversible) (No2), encoded by MCCC1.
- 6.9444e-05 prot_Q96RQ3 [extracellular] + pmet_HMR_6926_REV [mitochondria] -> 2-methylglutaconyl-CoA [mitochondria] + ADP [mitochondria] + H+ [mitochondria] + Pi [mitochondria]. (reversible) (No2), encoded by MCCC1.
- 6.825e-06 prot_P45954 [extracellular] + pmet_HMR_3783 [mitochondria] -> tiglyl-CoA [mitochondria] + ubiquinol [mitochondria]. (No2), encoded by ACADSB.
- 2-oxo-3-methylvalerate [mitochondria] + CoA [mitochondria] + NAD+ [mitochondria] + 2.9551e-05 prot_P12694 [extracellular] + 2.9551e-05 prot_P21953 [extracellular] + 2.9551e-05 prot_Q6ZNR0 [extracellular] -> 2-methylbutyryl-CoA [mitochondria] + CO2 [mitochondria] + NADH [mitochondria]. (No1), encoded by BCKDHB and TMEM91 and BCKDHA.
- AKG [mitochondria] + leucine [mitochondria] + 2.2474e-07 prot_O15382 [extracellular] -> 4-methyl-2-oxopentanoate [mitochondria] + glutamate [mitochondria]. (No1), encoded by BCAT2.
- 4-methyl-2-oxopentanoate [mitochondria] + H+ [mitochondria] + lipoamide [mitochondria] + 2.9551e-05 prot_P12694 [extracellular] + 2.9551e-05 prot_P21953 [extracellular] + 2.9551e-05 prot_Q6ZNR0 [extracellular] -> CO2 [mitochondria] + S-(3-methylbutanoyl)-dihydrolipoamide [mitochondria]. (No1), encoded by BCKDHB and TMEM91 and BCKDHA.
- CoA [mitochondria] + S-(3-methylbutanoyl)-dihydrolipoamide [mitochondria] + 6.2749e-06 prot_P11182 [extracellular] -> dihydrolipoamide [mitochondria] + isovaleryl-CoA [mitochondria]. (No1), encoded by DBT.
- isovaleryl-CoA [mitochondria] + ubiquinone [mitochondria] + 2.7778e-05 prot_P26440 [extracellular] -> 3-methylcrotonyl-CoA [mitochondria] + ubiquinol [mitochondria]. (reversible) (No1), encoded by IVD.
- 3-methylcrotonyl-CoA [mitochondria] + ubiquinol [mitochondria] + 2.7778e-05 prot_P26440 [extracellular] -> isovaleryl-CoA [mitochondria] + ubiquinone [mitochondria]. (No1), encoded by IVD.
- 4-methyl-2-oxopentanoate [mitochondria] + CoA [mitochondria] + NAD+ [mitochondria] + 2.9551e-05 prot_P12694 [extracellular] + 2.9551e-05 prot_P21953 [extracellular] + 2.9551e-05 prot_Q6ZNR0 [extracellular] -> CO2 [mitochondria] + isovaleryl-CoA [mitochondria] + NADH [mitochondria]. (No1), encoded by BCKDHB and TMEM91 and BCKDHA.
- AKG [mitochondria] + L-3-amino-isobutanoate [mitochondria] + 9.5238e-06 prot_P80404 [extracellular] -> 2-methyl-3-oxopropanoate [mitochondria] + glutamate [mitochondria]. (reversible) (No1), encoded by ABAT.
- 2-methyl-3-oxopropanoate + H2O + NAD+ -> pmet_HMR_3759 in the mitochondria. (arm), encoded by ALDH3A2 or ALDH2 or ALDH1B1 or AOX1 or ALDH9A1 or ALDH7A1.
- 7.9365e-05 prot_P51648 [extracellular] + pmet_HMR_3759 [mitochondria] -> 2 H+ [mitochondria] + methylmalonate [mitochondria] + NADH [mitochondria]. (No1), encoded by ALDH3A2.
- 7.9365e-05 prot_P05091 [extracellular] + pmet_HMR_3759 [mitochondria] -> 2 H+ [mitochondria] + methylmalonate [mitochondria] + NADH [mitochondria]. (No2), encoded by ALDH2.
- 7.9365e-05 prot_P30837 [extracellular] + pmet_HMR_3759 [mitochondria] -> 2 H+ [mitochondria] + methylmalonate [mitochondria] + NADH [mitochondria]. (No3), encoded by ALDH1B1.
- 9.2593e-06 prot_Q06278 [extracellular] + pmet_HMR_3759 [mitochondria] -> 2 H+ [mitochondria] + methylmalonate [mitochondria] + NADH [mitochondria]. (No4), encoded by AOX1.
- 7.9365e-05 prot_P49189 [extracellular] + pmet_HMR_3759 [mitochondria] -> 2 H+ [mitochondria] + methylmalonate [mitochondria] + NADH [mitochondria]. (No5), encoded by ALDH9A1.
- 7.9365e-05 prot_P49419 [extracellular] + pmet_HMR_3759 [mitochondria] -> 2 H+ [mitochondria] + methylmalonate [mitochondria] + NADH [mitochondria]. (No6), encoded by ALDH7A1.
- AKG + D-3-amino-isobutanoate -> pmet_HMR_3792_REV in the mitochondria. (reversible) (arm), encoded by AGXT2 or ABAT.
- 6.1728e-06 prot_Q9BYV1 [extracellular] + pmet_HMR_3792_REV [mitochondria] -> 2-methyl-3-oxopropanoate [mitochondria] + glutamate [mitochondria]. (reversible) (No1), encoded by AGXT2.
- 9.5238e-06 prot_P80404 [extracellular] + pmet_HMR_3792_REV [mitochondria] -> 2-methyl-3-oxopropanoate [mitochondria] + glutamate [mitochondria]. (reversible) (No2), encoded by ABAT.
- 9.5238e-06 prot_P80404 [extracellular] + pmet_HMR_3792 [mitochondria] -> AKG [mitochondria] + D-3-amino-isobutanoate [mitochondria]. (No2), encoded by ABAT.
- pmet_HMR_3757 [mitochondria] + 1.8396e-05 prot_P31937 [extracellular] -> 2-methyl-3-oxopropanoate [mitochondria] + H+ [mitochondria] + NADH [mitochondria]. (No2), encoded by HIBADH.
- 1.5288e-07 prot_Q16836 [extracellular] + pmet_HMR_3757 [mitochondria] -> 2-methyl-3-oxopropanoate [mitochondria] + H+ [mitochondria] + NADH [mitochondria]. (No3), encoded by HADH.
- glycine + phenylacetyl-CoA -> CoA + H+ + Phenylacetylglycine in the cytosol. Glycine N-Acyltransferase, Phenylacetate (EC 2.3.1.13), no gene assigned.
- H2O + HMG-CoA -> CoA + H+ + 3-Hydroxy-3-Methyl-Glutarate in the cytosol. Formation of 3-Hydroxy-3-Methyl-Glutarate, no gene assigned.
- H+ + NADPH + 3-Methyl-Glutaconate -> NADP+ + 3-Methyl-Glutarate in the cytosol. Formation of 3-Methyl-Glutarate, no gene assigned.
- H2O + 3-Hydroxyisovaleryl Coenzyme A -> CoA + H+ + 3-Hydroxyisovaleric Acid in the mitochondria. Formation of 3-Hydroxy-Isovalerate, no gene assigned.
- AKG [cytosol] + valine [cytosol] + 2.2474e-07 prot_P54687 [extracellular] -> 3-methyl-2-oxobutyrate [cytosol] + glutamate [cytosol]. (No1), encoded by BCAT1.
- 3-methyl-2-oxobutyrate + H+ + NADH -> pmet_2HIVc in the cytosol. Formation of 2-Hydroxy-Isovalerate (arm), encoded by (LDHB and LDHA) or LDHB or LDHA or UEVLD or LDHC or LDHAL6A or LDHAL6B.
- 1.0415e-06 prot_P07195 [extracellular] + 1.0415e-06 prot_P00338 [extracellular] + pmet_2HIVc [cytosol] -> NAD+ [cytosol] + 2-Hydroxy-Isovalerate [cytosol]. Formation of 2-Hydroxy-Isovalerate (No1), encoded by LDHB and LDHA.
- NAD+ + 2-Hydroxy-Isovalerate -> pmet_2HIVc_REV in the cytosol. Formation of 2-Hydroxy-Isovalerate (reversible) (arm), encoded by (LDHB and LDHA) or LDHB or LDHA or UEVLD or LDHC or LDHAL6A or LDHAL6B.
- 4.6296e-06 prot_P07195 [extracellular] + 4.6296e-06 prot_P00338 [extracellular] + pmet_2HIVc_REV [cytosol] -> 3-methyl-2-oxobutyrate [cytosol] + H+ [cytosol] + NADH [cytosol]. Formation of 2-Hydroxy-Isovalerate (reversible) (No1), encoded by LDHB and LDHA.
- 4.6296e-06 prot_P07195 [extracellular] + pmet_2HIVc_REV [cytosol] -> 3-methyl-2-oxobutyrate [cytosol] + H+ [cytosol] + NADH [cytosol]. Formation of 2-Hydroxy-Isovalerate (reversible) (No2), encoded by LDHB.
- 4.6296e-06 prot_P00338 [extracellular] + pmet_2HIVc_REV [cytosol] -> 3-methyl-2-oxobutyrate [cytosol] + H+ [cytosol] + NADH [cytosol]. Formation of 2-Hydroxy-Isovalerate (reversible) (No3), encoded by LDHA.
- 4.6296e-06 prot_Q8IX04 [extracellular] + pmet_2HIVc_REV [cytosol] -> 3-methyl-2-oxobutyrate [cytosol] + H+ [cytosol] + NADH [cytosol]. Formation of 2-Hydroxy-Isovalerate (reversible) (No4), encoded by UEVLD.
- 4.6296e-06 prot_P07864 [extracellular] + pmet_2HIVc_REV [cytosol] -> 3-methyl-2-oxobutyrate [cytosol] + H+ [cytosol] + NADH [cytosol]. Formation of 2-Hydroxy-Isovalerate (reversible) (No5), encoded by LDHC.
- 4.6296e-06 prot_Q6ZMR3 [extracellular] + pmet_2HIVc_REV [cytosol] -> 3-methyl-2-oxobutyrate [cytosol] + H+ [cytosol] + NADH [cytosol]. Formation of 2-Hydroxy-Isovalerate (reversible) (No6), encoded by LDHAL6A.
- 4.6296e-06 prot_Q9BYZ2 [extracellular] + pmet_2HIVc_REV [cytosol] -> 3-methyl-2-oxobutyrate [cytosol] + H+ [cytosol] + NADH [cytosol]. Formation of 2-Hydroxy-Isovalerate (reversible) (No7), encoded by LDHAL6B.
- 1.0415e-06 prot_P07195 [extracellular] + pmet_2HIVc [cytosol] -> NAD+ [cytosol] + 2-Hydroxy-Isovalerate [cytosol]. Formation of 2-Hydroxy-Isovalerate (No2), encoded by LDHB.
- 1.0415e-06 prot_P00338 [extracellular] + pmet_2HIVc [cytosol] -> NAD+ [cytosol] + 2-Hydroxy-Isovalerate [cytosol]. Formation of 2-Hydroxy-Isovalerate (No3), encoded by LDHA.
- 1.0415e-06 prot_Q8IX04 [extracellular] + pmet_2HIVc [cytosol] -> NAD+ [cytosol] + 2-Hydroxy-Isovalerate [cytosol]. Formation of 2-Hydroxy-Isovalerate (No4), encoded by UEVLD.
- 1.0415e-06 prot_P07864 [extracellular] + pmet_2HIVc [cytosol] -> NAD+ [cytosol] + 2-Hydroxy-Isovalerate [cytosol]. Formation of 2-Hydroxy-Isovalerate (No5), encoded by LDHC.
- 1.0415e-06 prot_Q6ZMR3 [extracellular] + pmet_2HIVc [cytosol] -> NAD+ [cytosol] + 2-Hydroxy-Isovalerate [cytosol]. Formation of 2-Hydroxy-Isovalerate (No6), encoded by LDHAL6A.
- 1.0415e-06 prot_Q9BYZ2 [extracellular] + pmet_2HIVc [cytosol] -> NAD+ [cytosol] + 2-Hydroxy-Isovalerate [cytosol]. Formation of 2-Hydroxy-Isovalerate (No7), encoded by LDHAL6B.
- AKG [cytosol] + isoleucine [cytosol] + 2.2474e-07 prot_P54687 [extracellular] -> 2-oxo-3-methylvalerate [cytosol] + glutamate [cytosol]. (No1), encoded by BCAT1.
- 2-oxo-3-methylvalerate + H+ + NADH -> pmet_2H3MVc in the cytosol. Formation of 2-Hydroxy-3-Methyl-Valerate (arm), encoded by (LDHB and LDHA) or LDHB or LDHA or UEVLD or LDHC or LDHAL6A or LDHAL6B.
- 1.0415e-06 prot_P07195 [extracellular] + 1.0415e-06 prot_P00338 [extracellular] + pmet_2H3MVc [cytosol] -> NAD+ [cytosol] + 2-Hydroxy-3-Methyl-Valerate [cytosol]. Formation of 2-Hydroxy-3-Methyl-Valerate (No1), encoded by LDHB and LDHA.
- NAD+ + 2-Hydroxy-3-Methyl-Valerate -> pmet_2H3MVc_REV in the cytosol. Formation of 2-Hydroxy-3-Methyl-Valerate (reversible) (arm), encoded by (LDHB and LDHA) or LDHB or LDHA or UEVLD or LDHC or LDHAL6A or LDHAL6B.
- 4.6296e-06 prot_P07195 [extracellular] + 4.6296e-06 prot_P00338 [extracellular] + pmet_2H3MVc_REV [cytosol] -> 2-oxo-3-methylvalerate [cytosol] + H+ [cytosol] + NADH [cytosol]. Formation of 2-Hydroxy-3-Methyl-Valerate (reversible) (No1), encoded by LDHB and LDHA.
- 4.6296e-06 prot_P07195 [extracellular] + pmet_2H3MVc_REV [cytosol] -> 2-oxo-3-methylvalerate [cytosol] + H+ [cytosol] + NADH [cytosol]. Formation of 2-Hydroxy-3-Methyl-Valerate (reversible) (No2), encoded by LDHB.
- 4.6296e-06 prot_P00338 [extracellular] + pmet_2H3MVc_REV [cytosol] -> 2-oxo-3-methylvalerate [cytosol] + H+ [cytosol] + NADH [cytosol]. Formation of 2-Hydroxy-3-Methyl-Valerate (reversible) (No3), encoded by LDHA.
- 4.6296e-06 prot_Q8IX04 [extracellular] + pmet_2H3MVc_REV [cytosol] -> 2-oxo-3-methylvalerate [cytosol] + H+ [cytosol] + NADH [cytosol]. Formation of 2-Hydroxy-3-Methyl-Valerate (reversible) (No4), encoded by UEVLD.
- 4.6296e-06 prot_P07864 [extracellular] + pmet_2H3MVc_REV [cytosol] -> 2-oxo-3-methylvalerate [cytosol] + H+ [cytosol] + NADH [cytosol]. Formation of 2-Hydroxy-3-Methyl-Valerate (reversible) (No5), encoded by LDHC.
- 4.6296e-06 prot_Q6ZMR3 [extracellular] + pmet_2H3MVc_REV [cytosol] -> 2-oxo-3-methylvalerate [cytosol] + H+ [cytosol] + NADH [cytosol]. Formation of 2-Hydroxy-3-Methyl-Valerate (reversible) (No6), encoded by LDHAL6A.
- 4.6296e-06 prot_Q9BYZ2 [extracellular] + pmet_2H3MVc_REV [cytosol] -> 2-oxo-3-methylvalerate [cytosol] + H+ [cytosol] + NADH [cytosol]. Formation of 2-Hydroxy-3-Methyl-Valerate (reversible) (No7), encoded by LDHAL6B.
- 1.0415e-06 prot_P07195 [extracellular] + pmet_2H3MVc [cytosol] -> NAD+ [cytosol] + 2-Hydroxy-3-Methyl-Valerate [cytosol]. Formation of 2-Hydroxy-3-Methyl-Valerate (No2), encoded by LDHB.
- 1.0415e-06 prot_P00338 [extracellular] + pmet_2H3MVc [cytosol] -> NAD+ [cytosol] + 2-Hydroxy-3-Methyl-Valerate [cytosol]. Formation of 2-Hydroxy-3-Methyl-Valerate (No3), encoded by LDHA.
- 1.0415e-06 prot_Q8IX04 [extracellular] + pmet_2H3MVc [cytosol] -> NAD+ [cytosol] + 2-Hydroxy-3-Methyl-Valerate [cytosol]. Formation of 2-Hydroxy-3-Methyl-Valerate (No4), encoded by UEVLD.
- 1.0415e-06 prot_P07864 [extracellular] + pmet_2H3MVc [cytosol] -> NAD+ [cytosol] + 2-Hydroxy-3-Methyl-Valerate [cytosol]. Formation of 2-Hydroxy-3-Methyl-Valerate (No5), encoded by LDHC.
- 1.0415e-06 prot_Q6ZMR3 [extracellular] + pmet_2H3MVc [cytosol] -> NAD+ [cytosol] + 2-Hydroxy-3-Methyl-Valerate [cytosol]. Formation of 2-Hydroxy-3-Methyl-Valerate (No6), encoded by LDHAL6A.
- 1.0415e-06 prot_Q9BYZ2 [extracellular] + pmet_2H3MVc [cytosol] -> NAD+ [cytosol] + 2-Hydroxy-3-Methyl-Valerate [cytosol]. Formation of 2-Hydroxy-3-Methyl-Valerate (No7), encoded by LDHAL6B.
- 2-methyl-3-oxopropanoate + H2O + NAD+ -> pmet_HMR_4797 in the cytosol. (arm), encoded by ALDH3A2 or ALDH2 or ALDH1B1 or ALDH9A1 or ALDH7A1.
- 7.9365e-05 prot_P51648 [extracellular] + pmet_HMR_4797 [cytosol] -> 2 H+ [cytosol] + methylmalonate [cytosol] + NADH [cytosol]. (No1), encoded by ALDH3A2.
- 7.9365e-05 prot_P05091 [extracellular] + pmet_HMR_4797 [cytosol] -> 2 H+ [cytosol] + methylmalonate [cytosol] + NADH [cytosol]. (No2), encoded by ALDH2.
- 7.9365e-05 prot_P30837 [extracellular] + pmet_HMR_4797 [cytosol] -> 2 H+ [cytosol] + methylmalonate [cytosol] + NADH [cytosol]. (No3), encoded by ALDH1B1.
- 7.9365e-05 prot_P49189 [extracellular] + pmet_HMR_4797 [cytosol] -> 2 H+ [cytosol] + methylmalonate [cytosol] + NADH [cytosol]. (No4), encoded by ALDH9A1.
- 7.9365e-05 prot_P49419 [extracellular] + pmet_HMR_4797 [cytosol] -> 2 H+ [cytosol] + methylmalonate [cytosol] + NADH [cytosol]. (No5), encoded by ALDH7A1.
- AKG [cytosol] + leucine [cytosol] + 2.2474e-07 prot_P54687 [extracellular] -> 4-methyl-2-oxopentanoate [cytosol] + glutamate [cytosol]. (No1), encoded by BCAT1.
- 4-methyl-2-oxopentanoate + O2 -> pmet_HMR_6924 in the cytosol. (arm), encoded by ALOXE3 or ALOX12B or IDO2.
- pmet_HMR_6924 [cytosol] + 6.6138e-11 prot_Q9BYJ1 [extracellular] -> beta-hydroxy-beta-methylbutyrate [cytosol] + CO2 [cytosol]. (No1), encoded by ALOXE3.
- pmet_HMR_6924 [cytosol] + 2.1204e-05 prot_O75342 [extracellular] -> beta-hydroxy-beta-methylbutyrate [cytosol] + CO2 [cytosol]. (No2), encoded by ALOX12B.
- pmet_HMR_6924 [cytosol] + 2.1204e-05 prot_Q6ZQW0 [extracellular] -> beta-hydroxy-beta-methylbutyrate [cytosol] + CO2 [cytosol]. (No3), encoded by IDO2.
- 4-methyl-2-oxopentanoate + H+ + NADH -> pmet_HMR_6925 in the cytosol. (arm), encoded by HSD17B14 or HSD3B7 or DHRS2 or HTATIP2 or ENSG00000112474 or RDH10 or MDH1B or RDH12 or CBR4 or CTBP1 or RDH13 or BDH2 or HSD11B1L or SDR9C7 or SDR16C5 or HSD11B2 or SDR42E2 or SDR42E1 or WWOX or AKR1C1 or ADH5 or AKR1B10 or HSD17B11 or AKR1C4 or HSD17B8 or ENSG00000225312 or AKR1B15 or ENSG00000228357 or ENSG00000228712 or ENSG00000232357 or RDH14.
- 5.4466e-07 prot_Q9BPX1 [extracellular] + pmet_HMR_6925 [cytosol] -> alpha-hydroxyisocaproic acid [cytosol] + NAD+ [cytosol]. (No1), encoded by HSD17B14.
- alpha-hydroxyisocaproic acid + NAD+ -> pmet_HMR_6925_REV in the cytosol. (reversible) (arm), encoded by HSD17B14 or HSD3B7 or DHRS2 or HTATIP2 or ENSG00000112474 or RDH10 or MDH1B or RDH12 or CBR4 or CTBP1 or RDH13 or BDH2 or HSD11B1L or SDR9C7 or SDR16C5 or HSD11B2 or SDR42E2 or SDR42E1 or WWOX or AKR1C1 or ADH5 or AKR1B10 or HSD17B11 or AKR1C4 or HSD17B8 or ENSG00000225312 or AKR1B15 or ENSG00000228357 or ENSG00000228712 or ENSG00000232357 or RDH14.
- 1.5288e-07 prot_Q9BPX1 [extracellular] + pmet_HMR_6925_REV [cytosol] -> 4-methyl-2-oxopentanoate [cytosol] + H+ [cytosol] + NADH [cytosol]. (reversible) (No1), encoded by HSD17B14.
- 0.0015753 prot_Q9H2F3 [extracellular] + pmet_HMR_6925_REV [cytosol] -> 4-methyl-2-oxopentanoate [cytosol] + H+ [cytosol] + NADH [cytosol]. (reversible) (No2), encoded by HSD3B7.
- 1.5288e-07 prot_Q13268 [extracellular] + pmet_HMR_6925_REV [cytosol] -> 4-methyl-2-oxopentanoate [cytosol] + H+ [cytosol] + NADH [cytosol]. (reversible) (No3), encoded by DHRS2.
- 1.5288e-07 prot_Q9BUP3 [extracellular] + pmet_HMR_6925_REV [cytosol] -> 4-methyl-2-oxopentanoate [cytosol] + H+ [cytosol] + NADH [cytosol]. (reversible) (No4), encoded by HTATIP2.
- 0.00098155 prot_Q92506 [extracellular] + pmet_HMR_6925_REV [cytosol] -> 4-methyl-2-oxopentanoate [cytosol] + H+ [cytosol] + NADH [cytosol]. (reversible) (No5), encoded by ENSG00000112474.
- 0.1634 prot_Q8IZV5 [extracellular] + pmet_HMR_6925_REV [cytosol] -> 4-methyl-2-oxopentanoate [cytosol] + H+ [cytosol] + NADH [cytosol]. (reversible) (No6), encoded by RDH10.
- 1.5288e-07 prot_Q5I0G3 [extracellular] + pmet_HMR_6925_REV [cytosol] -> 4-methyl-2-oxopentanoate [cytosol] + H+ [cytosol] + NADH [cytosol]. (reversible) (No7), encoded by MDH1B.
- 1.5288e-07 prot_Q96NR8 [extracellular] + pmet_HMR_6925_REV [cytosol] -> 4-methyl-2-oxopentanoate [cytosol] + H+ [cytosol] + NADH [cytosol]. (reversible) (No8), encoded by RDH12.
- 1.5288e-07 prot_Q8N4T8 [extracellular] + pmet_HMR_6925_REV [cytosol] -> 4-methyl-2-oxopentanoate [cytosol] + H+ [cytosol] + NADH [cytosol]. (reversible) (No9), encoded by CBR4.
- 1.5288e-07 prot_Q13363 [extracellular] + pmet_HMR_6925_REV [cytosol] -> 4-methyl-2-oxopentanoate [cytosol] + H+ [cytosol] + NADH [cytosol]. (reversible) (No10), encoded by CTBP1.
- 1.5288e-07 prot_Q8NBN7 [extracellular] + pmet_HMR_6925_REV [cytosol] -> 4-methyl-2-oxopentanoate [cytosol] + H+ [cytosol] + NADH [cytosol]. (reversible) (No11), encoded by RDH13.
- 7.716e-07 prot_Q9BUT1 [extracellular] + pmet_HMR_6925_REV [cytosol] -> 4-methyl-2-oxopentanoate [cytosol] + H+ [cytosol] + NADH [cytosol]. (reversible) (No12), encoded by BDH2.
- 1.5288e-07 prot_Q7Z5J1 [extracellular] + pmet_HMR_6925_REV [cytosol] -> 4-methyl-2-oxopentanoate [cytosol] + H+ [cytosol] + NADH [cytosol]. (reversible) (No13), encoded by HSD11B1L.
- 1.5288e-07 prot_Q8NEX9 [extracellular] + pmet_HMR_6925_REV [cytosol] -> 4-methyl-2-oxopentanoate [cytosol] + H+ [cytosol] + NADH [cytosol]. (reversible) (No14), encoded by SDR9C7.
- 0.013889 prot_Q8N3Y7 [extracellular] + pmet_HMR_6925_REV [cytosol] -> 4-methyl-2-oxopentanoate [cytosol] + H+ [cytosol] + NADH [cytosol]. (reversible) (No15), encoded by SDR16C5.
- 1.5288e-07 prot_P80365 [extracellular] + pmet_HMR_6925_REV [cytosol] -> 4-methyl-2-oxopentanoate [cytosol] + H+ [cytosol] + NADH [cytosol]. (reversible) (No16), encoded by HSD11B2.
- 1.5288e-07 prot_A6NKP2 [extracellular] + pmet_HMR_6925_REV [cytosol] -> 4-methyl-2-oxopentanoate [cytosol] + H+ [cytosol] + NADH [cytosol]. (reversible) (No17), encoded by SDR42E2.
- 1.5288e-07 prot_Q8WUS8 [extracellular] + pmet_HMR_6925_REV [cytosol] -> 4-methyl-2-oxopentanoate [cytosol] + H+ [cytosol] + NADH [cytosol]. (reversible) (No18), encoded by SDR42E1.
- 1.5288e-07 prot_Q9NZC7 [extracellular] + pmet_HMR_6925_REV [cytosol] -> 4-methyl-2-oxopentanoate [cytosol] + H+ [cytosol] + NADH [cytosol]. (reversible) (No19), encoded by WWOX.
- 0.00047483 prot_Q04828 [extracellular] + pmet_HMR_6925_REV [cytosol] -> 4-methyl-2-oxopentanoate [cytosol] + H+ [cytosol] + NADH [cytosol]. (reversible) (No20), encoded by AKR1C1.
- 1.5288e-07 prot_P11766 [extracellular] + pmet_HMR_6925_REV [cytosol] -> 4-methyl-2-oxopentanoate [cytosol] + H+ [cytosol] + NADH [cytosol]. (reversible) (No21), encoded by ADH5.
- 1.5288e-07 prot_O60218 [extracellular] + pmet_HMR_6925_REV [cytosol] -> 4-methyl-2-oxopentanoate [cytosol] + H+ [cytosol] + NADH [cytosol]. (reversible) (No22), encoded by AKR1B10.
- 4.7893e-05 prot_Q8NBQ5 [extracellular] + pmet_HMR_6925_REV [cytosol] -> 4-methyl-2-oxopentanoate [cytosol] + H+ [cytosol] + NADH [cytosol]. (reversible) (No23), encoded by HSD17B11.
- 1.5288e-07 prot_P17516 [extracellular] + pmet_HMR_6925_REV [cytosol] -> 4-methyl-2-oxopentanoate [cytosol] + H+ [cytosol] + NADH [cytosol]. (reversible) (No24), encoded by AKR1C4.
- 4.7893e-05 prot_C9JRZ8 [extracellular] + pmet_HMR_6925_REV [cytosol] -> 4-methyl-2-oxopentanoate [cytosol] + H+ [cytosol] + NADH [cytosol]. (reversible) (No25), encoded by HSD17B8.
- 1.5288e-07 prot_Q9HBH5 [extracellular] + pmet_HMR_6925_REV [cytosol] -> 4-methyl-2-oxopentanoate [cytosol] + H+ [cytosol] + NADH [cytosol]. (reversible) (No26), encoded by ENSG00000225312.
- 0.0015753 prot_Q9H2F3 [extracellular] + pmet_HMR_6925 [cytosol] -> alpha-hydroxyisocaproic acid [cytosol] + NAD+ [cytosol]. (No2), encoded by HSD3B7.
- 5.4466e-07 prot_Q13268 [extracellular] + pmet_HMR_6925 [cytosol] -> alpha-hydroxyisocaproic acid [cytosol] + NAD+ [cytosol]. (No3), encoded by DHRS2.
- 5.4466e-07 prot_Q9BUP3 [extracellular] + pmet_HMR_6925 [cytosol] -> alpha-hydroxyisocaproic acid [cytosol] + NAD+ [cytosol]. (No4), encoded by HTATIP2.
- 0.0004067 prot_Q92506 [extracellular] + pmet_HMR_6925 [cytosol] -> alpha-hydroxyisocaproic acid [cytosol] + NAD+ [cytosol]. (No5), encoded by ENSG00000112474.
- 0.00092593 prot_Q8IZV5 [extracellular] + pmet_HMR_6925 [cytosol] -> alpha-hydroxyisocaproic acid [cytosol] + NAD+ [cytosol]. (No6), encoded by RDH10.
- 5.4466e-07 prot_Q5I0G3 [extracellular] + pmet_HMR_6925 [cytosol] -> alpha-hydroxyisocaproic acid [cytosol] + NAD+ [cytosol]. (No7), encoded by MDH1B.
- 5.4466e-07 prot_Q96NR8 [extracellular] + pmet_HMR_6925 [cytosol] -> alpha-hydroxyisocaproic acid [cytosol] + NAD+ [cytosol]. (No8), encoded by RDH12.
- 5.4466e-07 prot_Q8N4T8 [extracellular] + pmet_HMR_6925 [cytosol] -> alpha-hydroxyisocaproic acid [cytosol] + NAD+ [cytosol]. (No9), encoded by CBR4.
- 5.4466e-07 prot_Q13363 [extracellular] + pmet_HMR_6925 [cytosol] -> alpha-hydroxyisocaproic acid [cytosol] + NAD+ [cytosol]. (No10), encoded by CTBP1.
- 5.4466e-07 prot_Q8NBN7 [extracellular] + pmet_HMR_6925 [cytosol] -> alpha-hydroxyisocaproic acid [cytosol] + NAD+ [cytosol]. (No11), encoded by RDH13.
- 3.7538e-07 prot_Q9BUT1 [extracellular] + pmet_HMR_6925 [cytosol] -> alpha-hydroxyisocaproic acid [cytosol] + NAD+ [cytosol]. (No12), encoded by BDH2.
- 5.4466e-07 prot_Q7Z5J1 [extracellular] + pmet_HMR_6925 [cytosol] -> alpha-hydroxyisocaproic acid [cytosol] + NAD+ [cytosol]. (No13), encoded by HSD11B1L.
- 5.4466e-07 prot_Q8NEX9 [extracellular] + pmet_HMR_6925 [cytosol] -> alpha-hydroxyisocaproic acid [cytosol] + NAD+ [cytosol]. (No14), encoded by SDR9C7.
- 0.013889 prot_Q8N3Y7 [extracellular] + pmet_HMR_6925 [cytosol] -> alpha-hydroxyisocaproic acid [cytosol] + NAD+ [cytosol]. (No15), encoded by SDR16C5.
- 5.4466e-07 prot_P80365 [extracellular] + pmet_HMR_6925 [cytosol] -> alpha-hydroxyisocaproic acid [cytosol] + NAD+ [cytosol]. (No16), encoded by HSD11B2.
- 5.4466e-07 prot_A6NKP2 [extracellular] + pmet_HMR_6925 [cytosol] -> alpha-hydroxyisocaproic acid [cytosol] + NAD+ [cytosol]. (No17), encoded by SDR42E2.
- 5.4466e-07 prot_Q8WUS8 [extracellular] + pmet_HMR_6925 [cytosol] -> alpha-hydroxyisocaproic acid [cytosol] + NAD+ [cytosol]. (No18), encoded by SDR42E1.
- 5.4466e-07 prot_Q9NZC7 [extracellular] + pmet_HMR_6925 [cytosol] -> alpha-hydroxyisocaproic acid [cytosol] + NAD+ [cytosol]. (No19), encoded by WWOX.
- 0.00047483 prot_Q04828 [extracellular] + pmet_HMR_6925 [cytosol] -> alpha-hydroxyisocaproic acid [cytosol] + NAD+ [cytosol]. (No20), encoded by AKR1C1.
- 5.4466e-07 prot_P11766 [extracellular] + pmet_HMR_6925 [cytosol] -> alpha-hydroxyisocaproic acid [cytosol] + NAD+ [cytosol]. (No21), encoded by ADH5.
- 5.4466e-07 prot_O60218 [extracellular] + pmet_HMR_6925 [cytosol] -> alpha-hydroxyisocaproic acid [cytosol] + NAD+ [cytosol]. (No22), encoded by AKR1B10.
- 4.7893e-05 prot_Q8NBQ5 [extracellular] + pmet_HMR_6925 [cytosol] -> alpha-hydroxyisocaproic acid [cytosol] + NAD+ [cytosol]. (No23), encoded by HSD17B11.
- 0.00066138 prot_P17516 [extracellular] + pmet_HMR_6925 [cytosol] -> alpha-hydroxyisocaproic acid [cytosol] + NAD+ [cytosol]. (No24), encoded by AKR1C4.
- 4.7893e-05 prot_C9JRZ8 [extracellular] + pmet_HMR_6925 [cytosol] -> alpha-hydroxyisocaproic acid [cytosol] + NAD+ [cytosol]. (No25), encoded by HSD17B8.
- 5.4466e-07 prot_Q9HBH5 [extracellular] + pmet_HMR_6925 [cytosol] -> alpha-hydroxyisocaproic acid [cytosol] + NAD+ [cytosol]. (No26), encoded by ENSG00000225312.
- 2-methyl-3-oxopropanoate [cytosol] + H2O [cytosol] + O2 [cytosol] + 9.2593e-06 prot_Q06278 [extracellular] -> H+ [cytosol] + H2O2 [cytosol] + methylmalonate [cytosol]. (No1), encoded by AOX1.
- H+ [cytosol] + methylmalonyl-CoA [cytosol] + 2.0576e-06 prot_O95822 [extracellular] -> CO2 [cytosol] + propanoyl-CoA [cytosol]. Methylmalonyl Coenzyme A Decarboxylase (No1), encoded by MLYCD.
- H+ [peroxisome] + methylmalonyl-CoA [peroxisome] + 2.0576e-06 prot_O95822 [extracellular] -> CO2 [peroxisome] + propanoyl-CoA [peroxisome]. Methylmalonyl Coenzyme A Decarboxylase, Peroxisomal (No1), encoded by MLYCD.

Genes: HADHA, HADHB, ACAA2, PCCB, PCCA, ACADM, MCEE, MMUT, BCAT1, BCAT2, HSD17B10, HIBADH, HADH, ALDH6A1, ALDH3A2, ALDH2, ALDH1B1, ALDH9A1, ALDH7A1, DBT, BCKDHB, TMEM91, BCKDHA, ALOXE3, ALOX12B, IDO2, HSD17B14, HSD3B7, DHRS2, HTATIP2, ENSG00000112474, RDH10, MDH1B, RDH12, CBR4, CTBP1, RDH13, BDH2, HSD11B1L, SDR9C7, SDR16C5, HSD11B2, SDR42E2, SDR42E1, WWOX, AKR1C1, ADH5, AKR1B10, HSD17B11, AKR1C4, HSD17B8, ENSG00000225312, AKR1B15, ENSG00000228357, ENSG00000228712, ENSG00000232357, RDH14, MCCC2, ENSG00000275300, ENSG00000281742, MCCC1, ABAT, MLYCD, ACADS, ACADSB, EHHADH, ECHS1, HIBCH, AOX1, IVD, AUH, AGXT2, ACSS3, ACSS2, ACSS1, LDHB, LDHA, UEVLD, LDHC, LDHAL6A, LDHAL6B